Nitrogen metabolism in Escherichia hermannii NBRC 105704
Subsystem of AGORA 1.03 Escherichia hermannii NBRC 105704, a genome-scale metabolic model of Escherichia hermannii NBRC 105704. It holds 10 reactions and 25 genes.

- Menaquinol 8 [cytosol] + Nitrate [extracellular space] => H2O [extracellular space] + Menaquinone 8 [cytosol] + Nitrite [extracellular space]. Respiratory nitrate reductase, periplasmic (Menaquinol), encoded by 1115512.3.peg.2215 and 1115512.3.peg.847 and 1115512.3.peg.848 and 1115512.3.peg.849 and 1115512.3.peg.850 and 1115512.3.peg.851 and 1115512.3.peg.852 and 1115512.3.peg.853.
- 2 H+ [extracellular space] + 3 Menaquinol 8 [cytosol] + Nitrite [extracellular space] => 2 H2O [extracellular space] + 3 Menaquinone 8 [cytosol] + Ammonium [extracellular space]. Ammonia-forming cytochrome c nitrite reductase, periplasmic (Menaquinol), encoded by 1115512.3.peg.1932 and 1115512.3.peg.1933 and 1115512.3.peg.1934 and 1115512.3.peg.1935 and 1115512.3.peg.1936 and 1115512.3.peg.1937.
- 2 H+ [extracellular space] + Nitrite [extracellular space] + 3 Ubiquinol-8 [cytosol] => 2 H2O [extracellular space] + Ammonium [extracellular space] + 3 Ubiquinone-8 [cytosol]. Ammonia-forming cytochrome c nitrite reductase, periplasmic (Ubiquinol), encoded by 1115512.3.peg.1932 and 1115512.3.peg.1933 and 1115512.3.peg.1934 and 1115512.3.peg.1935 and 1115512.3.peg.1936 and 1115512.3.peg.1937.
- Nitrate [extracellular space] + Ubiquinol-8 [cytosol] => H2O [extracellular space] + Nitrite [extracellular space] + Ubiquinone-8 [cytosol]. Respiratory nitrate reductase, periplasmic (Ubiquinol), encoded by 1115512.3.peg.2215 and 1115512.3.peg.847 and 1115512.3.peg.848 and 1115512.3.peg.849 and 1115512.3.peg.850 and 1115512.3.peg.851 and 1115512.3.peg.852 and 1115512.3.peg.853.
- NADH + 2 Nitric oxide + 2 O2 => H+ + NAD+ + 2 Nitrate in the cytosol. nitric oxide dioxygenase (EC 1.14.12.17), encoded by g.24323.CDS.2476 or g.24323.CDS.352.
- 2 H+ [cytosol] + Nitrate [cytosol] + Ubiquinol-8 [cytosol] => H2O [cytosol] + 2 H+ [extracellular space] + Nitrite [cytosol] + Ubiquinone-8 [cytosol]. Nitrate reductase (Ubiquinol-8), encoded by (1115512.3.peg.2067 and 1115512.3.peg.2068 and 1115512.3.peg.2069 and 1115512.3.peg.2070) or (1115512.3.peg.3109 and 1115512.3.peg.3110 and 1115512.3.peg.3111 and 1115512.3.peg.3112).
- 2 H+ [cytosol] + Menaquinol 8 [cytosol] + Nitrate [cytosol] => H2O [cytosol] + 2 H+ [extracellular space] + Menaquinone 8 [cytosol] + Nitrite [cytosol]. Nitrate reductase (Menaquinol-8), encoded by (1115512.3.peg.2067 and 1115512.3.peg.2068 and 1115512.3.peg.2069 and 1115512.3.peg.2070) or (1115512.3.peg.3109 and 1115512.3.peg.3110 and 1115512.3.peg.3111 and 1115512.3.peg.3112).
- H+ + NADH + Nitrate => H2O + NAD+ + Nitrite in the cytosol. nitrate reductase NADH, encoded by 1115512.3.peg.3102.
- H+ + NADPH + Nitrate => H2O + NADP+ + Nitrite in the cytosol. nitrate reductase NADPH, encoded by 1115512.3.peg.3102.
- NADPH + 2 Nitric oxide + 2 O2 => H+ + NADP+ + 2 Nitrate in the cytosol. nitric oxide dioxygenase (EC 1.14.12.17), encoded by g.24323.CDS.2476 or g.24323.CDS.352.